One subsystem of EMBL GEMs Bacteroides coprophilus DSM 18228 JCM 13818, a genome-scale metabolic model of Bacteroides coprophilus DSM 18228 JCM 13818: 5 reactions and 9 genes.
The model file names no subsystems; reactions are grouped by the subsystem or pathway that their identifiers have in BiGG, VMH, KEGG or MetaCyc, so a group may be only a fragment of its pathway.

- ATP [cytosol] + H2O [cytosol] + Calcium [extracellular space] -> ADP [cytosol] + Calcium [cytosol] + H+ [cytosol] + Phosphate [cytosol]. Calcium transport via ABC system (EC 3.6.3.8), encoded by WP_081446904.1.
- 2 H+ [cytosol] + 0.5 O2 [cytosol] + Ubiquinol-8 [cytosol] -> H2O [cytosol] + Ubiquinone-8 [cytosol] + 2 H+ [periplasm]. Cytochrome oxidase bd (ubiquinol-8: 2 protons) (periplasm), encoded by WP_008140524.1 and I6J50_RS08235 [WP_008140525_1].
- 2-Demethylmenaquinol 8 [cytosol] + Dimethyl sulfoxide [extracellular space] -> 2-Demethylmenaquinone 8 [cytosol] + Dimethyl sulfide [extracellular space] + H2O [extracellular space]. Dimethyl sulfoxide reductase (Demethylmenaquinol 8), no gene assigned.
- H+ + Nicotinamide adenine dinucleotide - reduced + Ubiquinone-8 -> Nicotinamide adenine dinucleotide + Ubiquinol-8 in the cytosol. NADH dehydrogenase (ubiquinone-8 ), encoded by WP_081446940.1.
- H+ + Nicotinamide adenine dinucleotide phosphate - reduced + Oxidized thioredoxin -> Nicotinamide adenine dinucleotide phosphate + Reduced thioredoxin in the cytosol. Thioredoxin reductase (NADPH) (EC 1.8.1.9), encoded by trxB [WP_008140796_1] or ahpF [WP_008144765_1] or I6J50_RS10290 [WP_008145433_1] or (trxB [WP_008140796_1] and trxA [WP_008143591_1]) or (trxB [WP_008140796_1] and WP_022277593.1).

Subsystem: Oxidative Phosphorylation